Transport in Mycoplasmoides genitalium G37
Subsystem of Whole Cell 2015 - Metabolism (dagwa/wholecell-metabolism), a genome-scale metabolic model of Mycoplasmoides genitalium G37. It holds 128 reactions.
The model file names no subsystems; reactions are grouped by the subsystem or pathway that their identifiers have in BiGG, VMH, KEGG or MetaCyc, so a group may be only a fragment of its pathway.

- 1-hexadecanoyl-sn-glycerol 3-phosphate [cytosol] + cis-hexadec-9-enoyl-[acyl-carrier protein] (n-C16:1) [cytosol] -> 2 hydrogen ion [cytosol] + holo acyl carrier protein [cytosol] + 1,2-dihexadec-9-enoyl-sn-glycerol 3-phosphate [membrane]. PlsC5, no gene assigned.
- CTP [cytosol] + hydrogen ion [cytosol] + 1,2-dihexadecanoyl-sn-glycerol 3-phosphate [membrane] -> diphosphate [cytosol] + CDP-1,2-dihexadecanoylglycerol [membrane]. CdsA4, no gene assigned.
- Glycerol 3-phosphate [cytosol] + CDP-1,2-dihexadecanoylglycerol [membrane] -> CMP [cytosol] + 2 hydrogen ion [cytosol] + Phosphatidylglycerophosphate (dihexadecanoyl, n-C16:0) [membrane]. PgsA1, no gene assigned.
- CTP [cytosol] + hydrogen ion [cytosol] + 1,2-dihexadec-9-enoyl-sn-glycerol 3-phosphate [membrane] -> diphosphate [cytosol] + CDP-1,2-dihexadec-9-enoylglycerol [membrane]. CdsA5, no gene assigned.
- Glycerol 3-phosphate [cytosol] + CDP-1,2-dihexadec-9-enoylglycerol [membrane] -> CMP [cytosol] + 2 hydrogen ion [cytosol] + Phosphatidylglycerophosphate (dihexadec-9-enoyl, n-C16:1) [membrane]. PgsA2, no gene assigned.
- CTP [cytosol] + hydrogen ion [cytosol] + 1,2-dioctadec-11-enoyl-sn-glycerol 3-phosphate [membrane] -> diphosphate [cytosol] + CDP-1,2-dioctadec-11-enoylglycerol [membrane]. CdsA7, no gene assigned.
- Glycerol 3-phosphate [cytosol] + CDP-1,2-dioctadec-11-enoylglycerol [membrane] -> CMP [cytosol] + 2 hydrogen ion [cytosol] + Phosphatidylglycerophosphate (dioctadec-11-enoyl, n-C18:1) [membrane]. PgsA3, no gene assigned.
- 2 hydrogen ion [cytosol] + 1-hexadec-9-enoyl-sn-glycerol 3-phosphate [cytosol] + Palmitoyl-ACP (n-C16:0ACP) [cytosol] -> holo acyl carrier protein [cytosol] + 1,2-dihexadecanoyl-sn-glycerol 3-phosphate [membrane]. PlsC4, no gene assigned.
- 2 hydrogen ion [cytosol] + chloride ion [extracellular] -> chloride ion [cytosol] + 2 hydrogen ion [extracellular]. TX_CL, no gene assigned.
- ADP [cytosol] + phosphate [cytosol] + 4 hydrogen ion [extracellular] -> ATP [cytosol] + 3 hydrogen ion [cytosol] + H2O [cytosol]. AtpA, no gene assigned.
- hydrogen ion [cytosol] + sodium ion [extracellular] -> sodium ion [cytosol] + hydrogen ion [extracellular]. TX_NAUP2, no gene assigned.
- hydrogen ion [extracellular] + thiamine [extracellular] -> hydrogen ion [cytosol] + thiamine [cytosol]. TXTHM, no gene assigned.
- hydrogen ion [cytosol] + thymine [extracellular] -> thymine [cytosol] + hydrogen ion [extracellular]. TX_THY, no gene assigned.
- acetate [extracellular] + hydrogen ion [extracellular] -> acetate [cytosol] + hydrogen ion [cytosol]. TX_ACUP, no gene assigned.
- adenine [extracellular] + hydrogen ion [extracellular] -> adenine [cytosol] + hydrogen ion [cytosol]. TX_AD, no gene assigned.
- 2-Oxoglutarate [extracellular] + hydrogen ion [extracellular] -> 2-Oxoglutarate [cytosol] + hydrogen ion [cytosol]. TX_AKG, no gene assigned.
- hydrogen ion [extracellular] + L-tryptophan [extracellular] -> hydrogen ion [cytosol] + L-tryptophan [cytosol]. TX_AROP11, no gene assigned.
- hydrogen ion [extracellular] + L-phenylalanine [extracellular] -> hydrogen ion [cytosol] + L-phenylalanine [cytosol]. TX_AROP12, no gene assigned.
- hydrogen ion [extracellular] + L-tyrosine [extracellular] -> hydrogen ion [cytosol] + L-tyrosine [cytosol]. TX_AROP13, no gene assigned.
- hydrogen ion [extracellular] + L-tryptophan [extracellular] -> hydrogen ion [cytosol] + L-tryptophan [cytosol]. TX_AROP21, no gene assigned.
- hydrogen ion [extracellular] + L-phenylalanine [extracellular] -> hydrogen ion [cytosol] + L-phenylalanine [cytosol]. TX_AROP22, no gene assigned.
- hydrogen ion [extracellular] + L-tyrosine [extracellular] -> hydrogen ion [cytosol] + L-tyrosine [cytosol]. TX_AROP23, no gene assigned.
- cytidine [extracellular] + hydrogen ion [extracellular] -> cytidine [cytosol] + hydrogen ion [cytosol]. TX_CYTD, no gene assigned.
- deoxyadenosine [extracellular] + hydrogen ion [extracellular] -> deoxyadenosine [cytosol] + hydrogen ion [cytosol]. TX_DA, no gene assigned.
- guanine [extracellular] + hydrogen ion [extracellular] -> guanine [cytosol] + hydrogen ion [cytosol]. TX_GN, no gene assigned.
- hydrogen ion [extracellular] + potassium ion [extracellular] -> hydrogen ion [cytosol] + potassium ion [cytosol]. TX_TRK, no gene assigned.
- hydrogen ion [extracellular] + uracil [extracellular] -> hydrogen ion [cytosol] + uracil [cytosol]. TX_URA, no gene assigned.
- H2O [cytosol] + Phosphatidylglycerophosphate (dioctadec-11-enoyl, n-C18:1) [membrane] -> phosphate [cytosol] + Phosphatidylglycerol (dioctadec-11-enoyl, n-C18:1) [membrane]. PgpA3, no gene assigned.
- 2 Phosphatidylglycerol (dioctadec-11-enoyl, n-C18:1) [membrane] -> glycerol [cytosol] + cardiolipin (tetraoctadec-11-enoyl, n-C18:1) [membrane]. Cls3, no gene assigned.
- H2O [cytosol] + Phosphatidylglycerol (dioctadec-11-enoyl, n-C18:1) [membrane] -> Glycerol 3-phosphate [cytosol] + Diacylglycerol (n-18:1) [membrane]. glycosyltransferase_PG181_DAG181, no gene assigned.
- H2O [cytosol] + Phosphatidylglycerophosphate (dihexadec-9-enoyl, n-C16:1) [membrane] -> phosphate [cytosol] + Phosphatidylglycerol (dihexadec-9-enoyl, n-C16:1) [membrane]. PgpA2, no gene assigned.
- 2 Phosphatidylglycerol (dihexadec-9-enoyl, n-C16:1) [membrane] -> glycerol [cytosol] + cardiolipin (tetrahexadec-9-enoyl, n-C16:1) [membrane]. Cls2, no gene assigned.
- H2O [cytosol] + Phosphatidylglycerol (dihexadec-9-enoyl, n-C16:1) [membrane] -> Glycerol 3-phosphate [cytosol] + Diacylglycerol (n-16:1) [membrane]. glycosyltransferase_PG161_DAG161, no gene assigned.
- H2O [cytosol] + Phosphatidylglycerophosphate (dihexadecanoyl, n-C16:0) [membrane] -> phosphate [cytosol] + Phosphatidylglycerol (dihexadecanoyl, n-C16:0) [membrane]. PgpA1, no gene assigned.
- 2 Phosphatidylglycerol (dihexadecanoyl, n-C16:0) [membrane] -> glycerol [cytosol] + cardiolipin (tetrahexadecanoyl, n-C16:0) [membrane]. Cls1, no gene assigned.
- H2O [cytosol] + Phosphatidylglycerol (dihexadecanoyl, n-C16:0) [membrane] -> Glycerol 3-phosphate [cytosol] + 2 hydrogen ion [cytosol] + Diacylglycerol (n-16:0) [membrane]. glycosyltransferase_PG160_DAG160, no gene assigned.
- 1-octadec-11-enoyl-sn-glycerol 3-phosphate [cytosol] + cis-octadec-11-enoyl-[acyl-carrier protein] (n-C18:1) [cytosol] -> holo acyl carrier protein [cytosol] + 1,2-dioctadec-11-enoyl-sn-glycerol 3-phosphate [membrane]. PlsC7, no gene assigned.
- Pyridoxal [extracellular] -> Pyridoxal [cytosol]. TXPYDX, no gene assigned.
- acetaldehyde [cytosol] -> acetaldehyde [extracellular]. TX_ACAL, no gene assigned.
- carbamoyl phosphate [extracellular] -> carbamoyl phosphate [cytosol]. TX_CAP, no gene assigned.
- ATP [cytosol] + H2O [cytosol] + cobalt ion [extracellular] -> ADP [cytosol] + cobalt ion [cytosol] + hydrogen ion [cytosol] + phosphate [cytosol]. TX_Cbi_Co, no gene assigned.
- ATP [cytosol] + H2O [cytosol] + nickel [extracellular] -> ADP [cytosol] + hydrogen ion [cytosol] + nickel [cytosol] + phosphate [cytosol]. TX_Cbi_Ni, no gene assigned.
- 5-carboxymethylaminomethyl-2-thiouridine [extracellular] -> 5-carboxymethylaminomethyl-2-thiouridine [cytosol]. TX_cmnm5s2U, no gene assigned.
- CO2 [extracellular] -> CO2 [cytosol]. TX_CO2, no gene assigned.
- CoA [extracellular] -> CoA [cytosol]. TX_COA, no gene assigned.
- 2 dAp-dAp [extracellular] + H2O [extracellular] -> dAp-dAp [cytosol] + 2 dAMP [extracellular] + hydrogen ion [extracellular]. TX_ComEC_dApdAp, no gene assigned.
- 2 dCp-dCp [extracellular] + H2O [extracellular] -> dCp-dCp [cytosol] + 2 dCMP [extracellular] + hydrogen ion [extracellular]. TX_ComEC_dCpdCp, no gene assigned.
- 2 dGp-dGp [extracellular] + H2O [extracellular] -> dGp-dGp [cytosol] + 2 dGMP [extracellular] + hydrogen ion [extracellular]. TX_ComEC_dGpdGp, no gene assigned.
- 2 dTp-dTp [extracellular] + H2O [extracellular] -> dTp-dTp [cytosol] + 2 dTMP [extracellular] + hydrogen ion [extracellular]. TX_ComEC_dTpdTp, no gene assigned.
- 2'-deoxyinosine [extracellular] -> 2'-deoxyinosine [cytosol]. TX_dINS, no gene assigned.
- Formate [extracellular] -> Formate [cytosol]. TX_FOR, no gene assigned.
- Formate [cytosol] -> metaboliteInternalExchangeConstraints_ix_5 [none]. metaboliteInternalExchange_ix_10, no gene assigned.
- phosphoenolpyruvate [cytosol] + D-Fructose [extracellular] -> D-Fructose 1-phosphate [cytosol] + pyruvate [cytosol]. TX_FRUPTS, no gene assigned.
- ATP [cytosol] + H2O [cytosol] + glycerol [extracellular] -> ADP [cytosol] + glycerol [cytosol] + hydrogen ion [cytosol] + phosphate [cytosol]. TX_GL, no gene assigned.
- ATP [cytosol] + H2O [cytosol] + Glycerol 3-phosphate [extracellular] -> ADP [cytosol] + Glycerol 3-phosphate [cytosol] + hydrogen ion [cytosol] + phosphate [cytosol]. TX_GL3P, no gene assigned.
- phosphoenolpyruvate [cytosol] + D-Glucose [extracellular] -> D-Glucose 6-phosphate [cytosol] + pyruvate [cytosol]. TX_GLCPTS, no gene assigned.
- ATP [cytosol] + H2O [cytosol] + L-glutamine [extracellular] -> ADP [cytosol] + L-glutamine [cytosol] + hydrogen ion [cytosol] + phosphate [cytosol]. TX_GLNHPQ, no gene assigned.
- glycerol [extracellular] -> glycerol [cytosol]. TX_GLUP, no gene assigned.
- 2'-O-methylguanosine [extracellular] -> 2'-O-methylguanosine [cytosol]. TX_Gm, no gene assigned.
- H2O [extracellular] -> H2O [cytosol]. TX_H2O, no gene assigned.
- hydrogen peroxide [extracellular] -> hydrogen peroxide [cytosol]. TX_H2O2, no gene assigned.
- Hexadecanoate (n-C16:0) [extracellular] -> Hexadecanoate (n-C16:0) [cytosol]. TX_HDCA, no gene assigned.
- Hexadecenoate (n-C16:1) [extracellular] -> Hexadecenoate (n-C16:1) [cytosol]. TX_HDCEA, no gene assigned.
- lysidine [extracellular] -> lysidine [cytosol]. TX_k2C, no gene assigned.
- lipoate [extracellular] -> lipoate [cytosol]. TX_LIPOATE, no gene assigned.
- 1-methylguanosine [extracellular] -> 1-methylguanosine [cytosol]. TX_m1G, no gene assigned.
- N(2)-methylguanosine [extracellular] -> N(2)-methylguanosine [cytosol]. TX_m2G, no gene assigned.
- N6,N6-dimethyladenosine [extracellular] -> N6,N6-dimethyladenosine [cytosol]. TX_m62A, no gene assigned.
- 7-methylguanosine [extracellular] -> 7-methylguanosine [cytosol]. TX_m7G, no gene assigned.
- ATP [cytosol] + H2O [cytosol] + calcium ion [extracellular] -> ADP [cytosol] + calcium ion [cytosol] + hydrogen ion [cytosol] + phosphate [cytosol]. TX_MGTA_CA, no gene assigned.
- ATP [cytosol] + H2O [cytosol] + cupric ion [extracellular] -> ADP [cytosol] + cupric ion [cytosol] + hydrogen ion [cytosol] + phosphate [cytosol]. TX_MGTA_CU, no gene assigned.
- ATP [cytosol] + H2O [cytosol] + ferrous iron [extracellular] -> ADP [cytosol] + ferrous iron [cytosol] + hydrogen ion [cytosol] + phosphate [cytosol]. TX_MGTA_FE2, no gene assigned.
- ATP [cytosol] + H2O [cytosol] + ferric iron [extracellular] -> ADP [cytosol] + ferric iron [cytosol] + hydrogen ion [cytosol] + phosphate [cytosol]. TX_MGTA_FE3, no gene assigned.
- ATP [cytosol] + H2O [cytosol] + magnesium ion [extracellular] -> ADP [cytosol] + hydrogen ion [cytosol] + magnesium ion [cytosol] + phosphate [cytosol]. TX_MGTA_MG, no gene assigned.
- ATP [cytosol] + H2O [cytosol] + manganese ion [extracellular] -> ADP [cytosol] + hydrogen ion [cytosol] + manganese ion [cytosol] + phosphate [cytosol]. TX_MGTA_MN, no gene assigned.
- ATP [cytosol] + H2O [cytosol] + Molybdate [extracellular] -> ADP [cytosol] + hydrogen ion [cytosol] + Molybdate [cytosol] + phosphate [cytosol]. TX_MGTA_MOBD, no gene assigned.
- ATP [cytosol] + H2O [cytosol] + zinc ion [extracellular] -> ADP [cytosol] + hydrogen ion [cytosol] + phosphate [cytosol] + zinc ion [cytosol]. TX_MGTA_ZN, no gene assigned.
- nicotinate [extracellular] -> nicotinate [cytosol]. TX_NAC, no gene assigned.
- ammonium [extracellular] -> ammonium [cytosol]. TX_NH4, no gene assigned.
- oxygen [extracellular] -> oxygen [cytosol]. TX_O2, no gene assigned.
- oxaloacetate [extracellular] -> oxaloacetate [cytosol]. TX_OA, no gene assigned.
- octadecenoate (n-C18:1) [extracellular] -> octadecenoate (n-C18:1) [cytosol]. TX_OCDCEA, no gene assigned.
- ATP [cytosol] + H2O [cytosol] + L-alanyl-L-alanine [extracellular] -> ADP [cytosol] + L-alanyl-L-alanine [cytosol] + hydrogen ion [cytosol] + phosphate [cytosol]. TX_OppB_Ala, no gene assigned.
- ATP [cytosol] + H2O [cytosol] + L-arginyl-L-arginine [extracellular] -> ADP [cytosol] + L-arginyl-L-arginine [cytosol] + hydrogen ion [cytosol] + phosphate [cytosol]. TX_OppB_Arg, no gene assigned.
- ATP [cytosol] + H2O [cytosol] + L-asparaginyl-L-asparagine [extracellular] -> ADP [cytosol] + L-asparaginyl-L-asparagine [cytosol] + hydrogen ion [cytosol] + phosphate [cytosol]. TX_OppB_Asn, no gene assigned.
- ATP [cytosol] + H2O [cytosol] + L-aspartyl-L-aspartic Acid [extracellular] -> ADP [cytosol] + L-aspartyl-L-aspartic Acid [cytosol] + hydrogen ion [cytosol] + phosphate [cytosol]. TX_OppB_Asp, no gene assigned.
- ATP [cytosol] + H2O [cytosol] + L-cysteinyl-L-cysteine [extracellular] -> ADP [cytosol] + L-cysteinyl-L-cysteine [cytosol] + hydrogen ion [cytosol] + phosphate [cytosol]. TX_OppB_Cys, no gene assigned.
- ATP [cytosol] + H2O [cytosol] + L-glutaminyl-L-glutamine [extracellular] -> ADP [cytosol] + L-glutaminyl-L-glutamine [cytosol] + hydrogen ion [cytosol] + phosphate [cytosol]. TX_OppB_Gln, no gene assigned.
- ATP [cytosol] + H2O [cytosol] + L-glutamyl-L-glutamic acid [extracellular] -> ADP [cytosol] + L-glutamyl-L-glutamic acid [cytosol] + hydrogen ion [cytosol] + phosphate [cytosol]. TX_OppB_Glu, no gene assigned.
- ATP [cytosol] + H2O [cytosol] + L-glycyl-L-glycine [extracellular] -> ADP [cytosol] + L-glycyl-L-glycine [cytosol] + hydrogen ion [cytosol] + phosphate [cytosol]. TX_OppB_Gly, no gene assigned.
- ATP [cytosol] + H2O [cytosol] + L-histidyl-L-histidine [extracellular] -> ADP [cytosol] + hydrogen ion [cytosol] + L-histidyl-L-histidine [cytosol] + phosphate [cytosol]. TX_OppB_His, no gene assigned.
- ATP [cytosol] + H2O [cytosol] + L-isoleucyl-L-isoleucine [extracellular] -> ADP [cytosol] + hydrogen ion [cytosol] + L-isoleucyl-L-isoleucine [cytosol] + phosphate [cytosol]. TX_OppB_Ile, no gene assigned.
- ATP [cytosol] + H2O [cytosol] + L-leucyl-L-leucine [extracellular] -> ADP [cytosol] + hydrogen ion [cytosol] + L-leucyl-L-leucine [cytosol] + phosphate [cytosol]. TX_OppB_Leu, no gene assigned.
- ATP [cytosol] + H2O [cytosol] + L-lysyl-L-lysine [extracellular] -> ADP [cytosol] + hydrogen ion [cytosol] + L-lysyl-L-lysine [cytosol] + phosphate [cytosol]. TX_OppB_Lys, no gene assigned.
- ATP [cytosol] + H2O [cytosol] + L-methionyl-L-methionine [extracellular] -> ADP [cytosol] + hydrogen ion [cytosol] + L-methionyl-L-methionine [cytosol] + phosphate [cytosol]. TX_OppB_Met, no gene assigned.
- ATP [cytosol] + H2O [cytosol] + L-phenylalanyl-L-phenylalanine [extracellular] -> ADP [cytosol] + hydrogen ion [cytosol] + L-phenylalanyl-L-phenylalanine [cytosol] + phosphate [cytosol]. TX_OppB_Phe, no gene assigned.
- ATP [cytosol] + H2O [cytosol] + L-prolyl-L-proline [extracellular] -> ADP [cytosol] + hydrogen ion [cytosol] + phosphate [cytosol] + L-prolyl-L-proline [cytosol]. TX_OppB_Pro, no gene assigned.
- ATP [cytosol] + H2O [cytosol] + L-seryl-L-serine [extracellular] -> ADP [cytosol] + hydrogen ion [cytosol] + phosphate [cytosol] + L-seryl-L-serine [cytosol]. TX_OppB_Ser, no gene assigned.
- ATP [cytosol] + H2O [cytosol] + L-threonyl-L-threonine [extracellular] -> ADP [cytosol] + hydrogen ion [cytosol] + phosphate [cytosol] + L-threonyl-L-threonine [cytosol]. TX_OppB_Thr, no gene assigned.
- ATP [cytosol] + H2O [cytosol] + L-trytophanyl-L-trytophan [extracellular] -> ADP [cytosol] + hydrogen ion [cytosol] + phosphate [cytosol] + L-trytophanyl-L-trytophan [cytosol]. TX_OppB_Trp, no gene assigned.
- ATP [cytosol] + H2O [cytosol] + L-tyrosyl-L-tyrosine [extracellular] -> ADP [cytosol] + hydrogen ion [cytosol] + phosphate [cytosol] + L-tyrosyl-L-tyrosine [cytosol]. TX_OppB_Tyr, no gene assigned.
- ATP [cytosol] + H2O [cytosol] + L-valyl-L-valine [extracellular] -> ADP [cytosol] + hydrogen ion [cytosol] + phosphate [cytosol] + L-valyl-L-valine [cytosol]. TX_OppB_Val, no gene assigned.
- ATP [cytosol] + H2O [cytosol] + 2-aminoethylphosphonate [extracellular] -> ADP [cytosol] + 2-aminoethylphosphonate [cytosol] + hydrogen ion [cytosol] + phosphate [cytosol]. TX_PHNT, no gene assigned.
- ATP [cytosol] + H2O [cytosol] + phosphate [extracellular] -> ADP [cytosol] + hydrogen ion [cytosol] + 2 phosphate [cytosol]. TX_PIUP1, no gene assigned.
- pseudouridine [extracellular] -> pseudouridine [cytosol]. TX_PSIURI, no gene assigned.
- riboflavin, oxidized [extracellular] -> riboflavin, oxidized [cytosol]. TX_RIBFLV, no gene assigned.
- 4-thiouridine [extracellular] -> 4-thiouridine [cytosol]. TX_s4U, no gene assigned.
- ATP [cytosol] + H2O [cytosol] + sulphate [extracellular] -> ADP [cytosol] + hydrogen ion [cytosol] + phosphate [cytosol] + sulphate [cytosol]. TX_SO4, no gene assigned.
- ATP [cytosol] + H2O [cytosol] + spermidine [extracellular] -> ADP [cytosol] + hydrogen ion [cytosol] + phosphate [cytosol] + spermidine [cytosol]. TX_SPMDUP1, no gene assigned.
- ATP [cytosol] + H2O [cytosol] + putrescine [extracellular] -> ADP [cytosol] + hydrogen ion [cytosol] + phosphate [cytosol] + putrescine [cytosol]. TX_SPRDUP2, no gene assigned.
- cholesterol [extracellular] -> cholesterol [membrane]. TX_STEROL, no gene assigned.
- 5,6,7,8-Tetrahydrofolate [extracellular] -> 5,6,7,8-Tetrahydrofolate [cytosol]. TX_THF, no gene assigned.
- 5,6,7,8-Tetrahydrofolate [cytosol] -> metaboliteInternalExchangeConstraints_ix_4 [none]. metaboliteInternalExchange_ix_36, no gene assigned.
- 2 phosphate [cytosol] + D-Glucose 6-phosphate [extracellular] -> D-Glucose 6-phosphate [cytosol] + 2 phosphate [extracellular]. TX_UHPT1, no gene assigned.
- 2'-O-methyluridine [extracellular] -> 2'-O-methyluridine [cytosol]. TX_Um, no gene assigned.
- ADP [cytosol] -> metaboliteInternalExchangeConstraints_ix_0 [none]. metaboliteInternalExchange_ix_1, no gene assigned.
- AMP [cytosol] -> metaboliteInternalExchangeConstraints_ix_0 [none]. metaboliteInternalExchange_ix_3, no gene assigned.
- ATP [cytosol] -> metaboliteInternalExchangeConstraints_ix_0 [none]. metaboliteInternalExchange_ix_4, no gene assigned.
- CMP [cytosol] -> metaboliteInternalExchangeConstraints_ix_1 [none]. metaboliteInternalExchange_ix_6, no gene assigned.
- CTP [cytosol] -> metaboliteInternalExchangeConstraints_ix_1 [none]. metaboliteInternalExchange_ix_7, no gene assigned.
- N-Formyl-L-methionine [cytosol] -> metaboliteInternalExchangeConstraints_ix_5 [none] + metaboliteInternalExchangeConstraints_ix_6 [none]. metaboliteInternalExchange_ix_9, no gene assigned.
- 10-formyl-tetrahydrofolate [cytosol] -> metaboliteInternalExchangeConstraints_ix_4 [none] + metaboliteInternalExchangeConstraints_ix_5 [none]. metaboliteInternalExchange_ix_11, no gene assigned.
- GDP [cytosol] -> metaboliteInternalExchangeConstraints_ix_2 [none]. metaboliteInternalExchange_ix_12, no gene assigned.
- GMP [cytosol] -> metaboliteInternalExchangeConstraints_ix_2 [none]. metaboliteInternalExchange_ix_14, no gene assigned.
- GTP [cytosol] -> metaboliteInternalExchangeConstraints_ix_2 [none]. metaboliteInternalExchange_ix_16, no gene assigned.
- L-Methionine [cytosol] -> metaboliteInternalExchangeConstraints_ix_6 [none]. metaboliteInternalExchange_ix_25, no gene assigned.
- UMP [cytosol] -> metaboliteInternalExchangeConstraints_ix_3 [none]. metaboliteInternalExchange_ix_39, no gene assigned.
- UTP [cytosol] -> metaboliteInternalExchangeConstraints_ix_3 [none]. metaboliteInternalExchange_ix_41, no gene assigned.